One subsystem of AGORA2 Bacteroides fragilis CL03T12C07, a genome-scale metabolic model of Bacteroides fragilis CL03T12C07, version 2.01: 486 reactions and 117 genes.

1. Demand for ATP, Cytosolic
   ATP + H2O => ADP + H+ + phosphate  (cytosol)

2. DNA replication
   => DNA replication  (cytosol)
   Genes: HMPREF1067_RS16760 and (HMPREF1067_RS17240 or WP_005783987.1) and HMPREF1067_RS04570 and HMPREF1067_RS15175 and HMPREF1067_RS04990 and unknown gene and (WP_005786359.1 or HMPREF1067_RS02905) and HMPREF1067_RS08500 and HMPREF1067_RS04955 and unknown genes and (HMPREF1067_RS04910 or WP_005787886.1) and HMPREF1067_RS18485 and unknown genes and (WP_032532245.1 or WP_004326100.1 or WP_005790822.1 or HMPREF1067_RS19050 or WP_005791192.1) and HMPREF1067_RS13605 and HMPREF1067_RS19795 and HMPREF1067_RS20415 and unknown genes and HMPREF1067_RS12255 and (WP_004308778.1 or WP_005791106.1 or HMPREF1067_RS19515 or WP_005791400.1 or HMPREF1067_RS08910 or HMPREF1067_RS10345 or HMPREF1067_RS02210 or HMPREF1067_RS07980 or HMPREF1067_RS15490 or WP_004326132.1 or HMPREF1067_RS08715)

3. Protein biosynthesis
   => Protein biosynthesis  (cytosol)
   Genes: HMPREF1067_RS20040 and HMPREF1067_RS00345 and (WP_008770001.1 or HMPREF1067_RS08230) and HMPREF1067_RS19990 and HMPREF1067_RS20055 and HMPREF1067_RS04415 and HMPREF1067_RS05075 and HMPREF1067_RS04825 and unknown gene and HMPREF1067_RS04830 and HMPREF1067_RS16120 and HMPREF1067_RS08425 and HMPREF1067_RS18715 and HMPREF1067_RS12085 and HMPREF1067_RS20000 and HMPREF1067_RS08580 and HMPREF1067_RS20085 and HMPREF1067_RS20020 and unknown gene and (HMPREF1067_RS02345 or WP_005786138.1) and unknown gene and HMPREF1067_RS03735 and HMPREF1067_RS19970 and HMPREF1067_RS19900 and HMPREF1067_RS03480 and HMPREF1067_RS18870 and HMPREF1067_RS20095 and HMPREF1067_RS03470 and HMPREF1067_RS20790 and HMPREF1067_RS19995 and HMPREF1067_RS16425 and HMPREF1067_RS19965 and HMPREF1067_RS03485 and HMPREF1067_RS20030 and unknown gene and HMPREF1067_RS00355 and unknown genes and HMPREF1067_RS20800 and HMPREF1067_RS20050 and HMPREF1067_RS20025 and HMPREF1067_RS19960 and HMPREF1067_RS20805 and HMPREF1067_RS11045 and HMPREF1067_RS20080 and HMPREF1067_RS00350 and HMPREF1067_RS19985 and HMPREF1067_RS00525 and HMPREF1067_RS19945 and HMPREF1067_RS19815 and HMPREF1067_RS19890 and HMPREF1067_RS11525 and HMPREF1067_RS17235 and HMPREF1067_RS20035 and HMPREF1067_RS20075 and HMPREF1067_RS20005 and HMPREF1067_RS19895 and HMPREF1067_RS19975 and HMPREF1067_RS19980 and HMPREF1067_RS18035 and unknown gene and HMPREF1067_RS19940 and HMPREF1067_RS19835 and HMPREF1067_RS17645 and HMPREF1067_RS05395 and HMPREF1067_RS20045 and unknown gene and HMPREF1067_RS08420 and HMPREF1067_RS20810 and HMPREF1067_RS18285 and HMPREF1067_RS08415 and HMPREF1067_RS19955 and HMPREF1067_RS14940 and HMPREF1067_RS19040 and HMPREF1067_RS20680 and HMPREF1067_RS20015 and HMPREF1067_RS20010

4. RNA transcription
   => RNA transcription  (cytosol)
   Genes: (HMPREF1067_RS09640 or WP_005790483.1) and unknown genes and (WP_005779810.1 or HMPREF1067_RS14060) and HMPREF1067_RS19905 and HMPREF1067_RS17365 and HMPREF1067_RS19910 and unknown gene and HMPREF1067_RS20090 and (WP_005783651.1 or HMPREF1067_RS18045) and HMPREF1067_RS04960 and (WP_005783834.1 or HMPREF1067_RS17575)

Boundary reactions, cytosol, leaves the system: 4-Hydroxy-benzyl alcohol; 5-deoxyribose; S-Adenosyl-4-methylthio-2-oxobutanoate; Biotin; 5-Deoxyadenosine; teichuronic acid (GlcA + GalNac, 45 repeating unit); [ThiS protein].

Boundary reactions, extracellular space, both ways: 1,2-Diacyl-sn-glycerol (dioctadecanoyl, n-C18:0); 1-hydroxy S-ibuprofen; 1-hydroxy S-ibuprofen-glucuronide; 1-OH-midazolam-glucuronide; 1-OH-midazolam; 2-hydroxy-atorvastatin-acid / ortho-hydroxy-atorvastatin acid; 2-hydroxy-atorvastatin-acyl-glucuronide; 2-hydroxy-atorvastatin-lactone / ortho-hydroxy-atorvastatin lactone; 2-hydroxy-atorvastatin-lactone-glucuronide; 2-hydroxy-S-ibuprofen; 2-hydroxy S-ibuprofen-glucuronide; 2-Oxobutanoate; 2-Hydroxycarbamazepine; 2-Hydroxy Carbamazepine Glucuronide; 2-Hydroxymetronidazole; 2-Hydroxymetronidazole Glucuronide; 3-hydroxy S-ibuprofen; 3-hydroxy S-ibuprofen-glucuronide; 3-methoxy-acetaminophen; 3-Hydroxycarbamazepine; 3-Hydroxy Carbamazepine Glucuronide; 3-Hydroxydesloratadine; 3-Hydroxydesloratadine Glucuronide; 3-Hydroxy N-Desethylamiodarone (3-Hydroxy_MDEA) (M8); 3-Hydroxy N-Desethylamiodarone Glucuronide (3-Hydroxy_MDEA_Glc) (M15); 3-Hydroxymorphinan; 3-Hydroxymorphinan O-Glucuronide; 4-Aminobutanoate; 4-Dehydroxytempol; 4-Dehydroxytempol 1-O-Glucuronide; 4-OH-midazolam-glucuronide; 4-Hydroxydiclofenac; 4-Hydroxydiclofenac Glucuronide; 4-Hydroxybenzyl Ketoprofen; 4-Hydroxybenzyl Ketoprofen Glucuronide; 4-Hydroxy Levamisole (M1); 4-Hydroxy Levamisole Glucuronide; 4-Hydroxymethamphetamine; 4-Hydroxymethamphetamine Glucuronide; 4-Hydroxypropanolol; 4-Hydroxypropranolol Glucuronide; 4-Hydroxytriazolam; 4-Hydroxy Triazolam Glucuronide; 4-Hydroxyvoriconazole; 4-Hydroxyvoriconazole Glucuronide; 4-OH-midazolam; 5-Hydroxy-Sulfapyridine; 5-Hydroxy-Sulfapyridine-O-Glucuronide; 5-hydroxy-fluvastatin; 5-hydroxy-fluvastatin-glucuronide; 6-beta-OH-gliclazide; 6-beta-OH-gliclazide-glucuronide; 6-hydroxy-fluvastatin; 6-hydroxy-fluvastatin-glucuronide; 7-Aminoclonazepam; 7-beta-OH-gliclazide; 7-beta-OH-gliclazide-glucuronide; 7-Dehydrochenodeoxycholate; 3alpha,12alpha-Dihydroxy-7-oxo-5beta-cholanate; 7-hydroxy-Efavirenz; 7-hydroxy-Efavirenz Glucuronide; 8,14-Dihydroxyefavirenz; 8,14-Dihydroxyefavirenz Glucuronide; 8-hydroxy-Efavirenz; 8-hydroxy-Efavirenz Glucuronide; chenodeoxycholate; lithocholate; N-Hydroxylated Phenacetin; N-Hydroxylated Phenacetin Glucuronide; R-6-Hydroxywarfarin; R-6-Hydroxywarfarin Glucuronate; R-7-Hydroxywarfarin; R-7-Hydroxy Warfarin Glucuronate; R-8-Hydroxywarfarin; R-8-Hydroxywarfarin Glucuronate; S-4-Hydroxywarfarin; S-4-Hydroxywarfarin Glucuronate; S-6-Hydroxywarfarin; S-6-Hydroxywarfarin Glucuronate; Tyr-194 of apo-glycogenin protein (primer for glycogen synthesis); Acetate; Acetyl 4-Aminobenzoylglycine; Acetyl 4-Aminobenzoylglycine Glucuronide; acetaminophen/ paracetamol; Acetaminophen Glucuronide; Acetaminophen glucuronide; N-acetylneuraminate; Adenosine; Adenosylcobalamin; L-alanine; 4-Hydroxyalprazolam; 4-Hydroxyalprazolam Glucuronide; Alpha-Hydroxyalprazolam; Alpha-Hydroxyalprazolam Glucuronide; Desmethylalfentanil (AM14); Desmethylalfentanil Glucuronide (AM14 Glucuronide); AM1c (cyclosporine); AM1c-glucuronide (cyclosporine); N-(4-Hydroxyphenyl)Propanamide (AM5); N-(4-Hydroxyphenyl)Propanamide Glucuronide (AM5 Glucuronide); Desmethylnoralfentanil (AM6); Desmethylnoralfentanil Glucuronide (AM6 Glucuronide); Amiodarone; Carboxylamiodarone (M12); Carboxylamiodarone Glucuronide (M19); Amiodarone Glucuronide (M16); 4-Aminobenzoylglycine; 4-Aminobenzoylglycine Glucuronide; Oxidation Product Of M3 M6; Amantadine M6 Glucuronide; Amylopectin, 900 repeat units; amylose (n=300 repeat units, alpha-1,4-glc); 7-Amino Nitrozepam; L-arabinose; Arabinoxylan; Arabinotriose; Arsenobetaine; L-asparagine; L-aspartate; atorvastatin-acid; atorvastatin-acyl-glucuronide / G2; atorvastatin-ether-glucuronide -G1; atorvastatin-lactone; atorvastatin-lactone-ether-glucuronide / G3; (Bis-(P-Hydroxyphenyl)-Pyridyl-2-Methane; Bis-(P-Hydroxy-Phenyl)-Pyridyl-2-Methane Glucuronide; BILR 355; BILR M10; BILR M12; BILR M14; BILR M15; BILR M16; BILR M7; Brivudine; Bosentan; Bosentan Glucuronide; (E)-5-(2-Bromovinyl)Uracil; benzoate; Benzoic Acid Glucuronide; Benzamide; calcium(2+); S-carboxy ibuprofen; S-carboxy ibuprofen glucuronide; Cob(I)alamin; Cob(II)alamin; Carbamazepine; Carbamazepine Glucuronide; Cadmium; CD6168; CD6168 Glucuronide.

Boundary reactions, extracellular space, both ways: Chloramphenicol; Chloramphenicol 3-Glucuronide; Cholate; Citrate; Chloride; Celecoxib; Carboxycelecoxib; Carboxycelecoxib Glucuronide; Celecoxib Glucuronide; Clopidogrel Carboxylic Acid; Clopidogrel Acyl-Beta-D-Glucuronide; Carbon dioxide; Co2+; chromate; cerivastatin-M1; cerivastatin-M23; crotonobetaine; Cu2+; cerivastatin-M1-glucuronide; cerivastatin-M23-glucuronide; Cytidine; Clonazepam; Deaminated Amiodarone (M5); Deaminated Amiodarone Glucuronide (M14); 2-deoxyadenosine; Diclofenac; Diclofenac Acyl Glucuronide; deoxycholic acid; Deoxycytidine; Di-N-Desethylamiodarone (DDEA); Di-N-Desethylamiodarone Glucuronide Conjugate (DDEA_Glc); Desmethylastemizole; Desmethylastemozole Glucuronide; Dextrin; Gemcitabine; 2,2-Difluorodeoxyuridine; glycochenodeoxycholate; Deoxyguanosine; Digoxin; Digoxin 16-Glucuronide; Deoxyinosine; Deleobuvir; Deleobuvir Glucuronide; Dimethylamine; 5-O-Desmethyl Donepezil; 6-O-Desmethyldonepezil; Donepezil Metabolite M11; Donepezil Metabolite M12; Donepezil Metabolite M13; Donepezil Metabolite M14; Donepezil Metabolite M9; Etravarine Dihydroxylated (M4, M5, M6); Etravarine Dihydroxylated Glucuronide; Dihydroxyvoriconazole; Dihydroxyvoriconazole Glucuronide; Deoxyuridine; Dextrorphan; Dextrorphan O-Glucuronide; Efavirenz; Efavirenz Glucuronide; Eltrombopag; Eltrombopag Glucuronide (M2); Eltrombopag M3 (Glucuronide Conjugate); Eltrombopag M4 (Glucuronide Conjugate); Estradiol c; 17beta-estradiol 3-glucosiduronic acid; Estriol c; 16-Glucuronide-estriol; Estrone cytosol; estrone 3-glucosiduronic acid; Ezetimibe; Ezetimibe Glucuronide; Fe2+; Fe3+; Formate; D-Fructose; Fumarate; fluvastatin; fluvstatin-glucuronide; des-isopropyl-dihydro-fluvastatin-tetranor; des-isopropyl-dihydro-fluvastatin-tetranor-glucuronide; D-Galactose; D-Galacturonate; D-Glucosamine; gamma-butyrobetaine; glycocholate; glucuronide-conjugate of 3-methoxy-acetaminophen; D-glucose; D-glucuronate; Galantamine; Galantamine Glucuronide; L-glutamate; Glycine; glycine betaine; glycogen, structure 2 (glycogenin-1,6-{7[1,4-Glc], 4[1,4-Glc]}); glycogen, structure 4 (glycogenin-1,6-{2[1,4-Glc], [1,4-Glc]}); glycogen, structure 5 (glycogenin-2[1,4-Glc]); Gemfibrozil; Gemfibrozil 1-O-Beta-Glucuronide; Gemfibrozil M1 (4-Ring Hydroxylated Metabolite); Gemfibrozil M2 (Benzyl Alcohol Metabolite); Gemfibrozil M3 (Benzoic Acid Metabolite); M3 Glucuronide; M2 Glucuronide; M1 Glucuronide; Guanosine; glucuronide-thiomethyl-acetaminophen conjugate; proton; Hydrogen; Water; Hg2+; Hesperetin; Hesperetin 3,7-Diglucuronide; Hesperetin 3-O-Glucuronide (Aglycone Of Hesperidin); Hesperetin 3-O-Sulfate; Hesperetin 3-O-Glucuronide 7-Sulfate; Hesperetin 7-O-Glucuronide (Aglycone Of Hesperidin); Hesperetin 7-O-Sulfate; Hesperetin 7-O-Glucuronide 3-Sulfate; ibuprofen-S; ibuprofen acyl glucuronide; Indomethacin; Indomethacin Glucuronide; Indole; Inosine; Indinavir; Indanyl Glucuronide M1; Isobutyrate, 2-Methylpropanoate; Isocaproate; Isosorbide 5-Mononitrate; Isosorbide 5-Mononitrate 2-Beta-D-Glucuronide; Isovalerate, 3-Methylbutanoate; potassium; Kestose (2 fru, 1 glc inulin-type fructo-oligosaccharide); Kestopentaose (4 fru, 1 glc inulin-type fructo-oligosaccharide); Kestotetraose (3 fru, 1 glc inulin-type fructo-oligosaccharide); Ketoprofen (2-(3-Benzoylphenyl)Propionic Acid); Ketoprofen Glucuronide; D-lactate; L-lactate; Lactulose; Lactose; L-leucine; Losartan-E3174/ losartan-M6; Losartan; Losartan-N1-glucuronide; Losartan-M4 (glucuronide derivative); Losartan-N2-glucuronide / Losartan-M7; L-lysine; L-malate.

Boundary reactions, extracellular space, both ways: Maltose; maltotriose; D-Mannose; mannotriose (beta-1,4); Midazolam; Midazolam Glucuronide; Midazolam-Glucuronide; Melibiose; D-Methionine; L-methionine; L-methionine-R-sulfoxide; L-Methionine Sulfoxide; magnesium; Misonidazole; Misonidazole Glucuronide; Mn2+; Menaquinone 7; Menaquinone 8; Morphine; Morphine 3-Glucuronide; Morphine 6-Glucuronide; Metronidazole; Metronidazole Beta-D-Glucuronide; Sodium; Nitrosochloramphenicol; Ammonium; Nitrite; Nisoldipine (M5); Nisoldipine (M5) Glucuronide; Norverapamil; Norverapamil Glucuronide; Nitrazepam, Benzalin, Neozepam; O2; O-Desmethylepigalantamine; O-Desmethylepigalantamine Glucuronide; O-Desmethylgalantamine; O-Desmethylgalantamine Glucuronide; Etravarine Monohydroxylated (M1, M2, M3); Etravarine Monohydroxylated Glucuronide (M7); P-Hydroxyphenobarbital; Phenobarbital O-Glucuronide; phenylacetate; Lead; p-Cresol; L-phenylalanine; Protoheme; p-hydroxyphenylpropionic acid; 3-(3-Hydroxyphenyl)Propionate Glucuronide; Phenacetin Glucuronide; hydrogenphosphate; Pimelate; Propionate; Diphosphate; L-proline; Probenecid; Probenecid Acyl Beta-D-Glucuronide; Prontosil; Prontosil Glucuronide; Propranolol; Propranolol Glucuronide; Paroxetine Mi; Paroxetine Mii; Paroxetine Mii Glucuronide; Paroxetine Mi Glucuronide; Putrescine; pitavastatin; pitavastatin-glucuronide; pravastatin; pravastatin glucuronide; R406; Lactam N-Glucuronide Of R406; R529; Glucuronide R529; R788 (Fostamatinib); Raffinose; Regorafenib; regorafenib-N-ß-glucuronide; Repaglinide; Repaglinide Acyl-Beta-D-Glucuronide; SKF 104557 (N-Despropyl Ropinirole); SKF 104557 Carbamyl Glucuronide; SKF 96990; SKF 96990 Glucuronide; Hydroxy Ropinirole; SKF 89124 Glucuronide; rosuvastatin; rosuvastatin-glucuronide; Sb-611855 (Intermediate Of M3); Sb_Y (Intermediate Of M4); SCH 488128; SCH 57871; SCH 57871 Glucuronide; L-serine; Nw 1689 (N-Dealkylated Safinamide); Nw 1689 Acyl Glucuronide; Sulfathiazole; Sulfathiazole Glucuronide; Siroheme; simvastatin-acyl-glucuronide; 2-Sulfamoylacetylphenol; 2-Sulfamoylacetylphenol Glucuronide; simvastatin dihydroxy acid form; SN-38; SN38 glucuronide; sulfate; Spermidine; Sulfinpyrazone; Sulfinpyrazone Glucuronide; Sulfinpyrazone Sulfone; Sulfinpyrazone Sulfone Glucuronide; Sorivudine; Sitagliptin; Sitagliptin M3 (Ether Glucuronide Conjugate Of A Hydroxylated Derivative); Sitagliptin M4 (N-Carbomyl Glucuronide Conjugate); starch, structure 1 (1,6-{7[1,4-Glc], 4[1,4-Glc]}); starch, structure 2 (1,6-{2[1,4-Glc], [1,4-Glc]}); Stachyose; Succinate; Sucrose; N-(2-Methyl-3-Chlorophenyl)-Anthranilic Acid; Taurine; taurocholate; taurochenodeoxycholate; Taurodeoxycholic acid; Troglitazone; Troglitazone Glucuronide; thiomethyl-sulphoxide-conjugate-acetaminophen; Thymidine; Tolfenamic Acid; Tolfenamic Acid 1A; Tolfenamic Acid 1B; Tolfenamic Acid 1X; Tolfenamic Acid 2; Tolfenamic Acid 2A; Tolfenamic Acid 3; Tolfenamic Acid 4; N-(2-Hydroxymethyl-3-Chlorophenyl)-Anthranilic Acid; N-(2-Hydroxymethyl-3-Chloro-4-Hydroxyphenyl)-Anthranilic Acid; N-(2-Formyl-3-Chlorophenyl) Anthranilic Acid; N-(2-Methyl-3- Chloro-4-Hydroxyphenyl)-Anthranilic Acid; Tolfenamic Acid M4A; N-(2-Methyl-3-Chloro-5-Hydroxyphenyl)-Anthranilic Acid; Tolfenamic Acid M5A; Tolfenamic Acid M5B; N-(2-Carboxy-3-Chlorophenyl)-Anthranilic Acid; N-(2-Methyl-3-Chloro-4-Metoxyphenyl)-Anthranilic Acid; Telmisartan; Telmisartan Glucuronide; thiomethyl-conjugate-acetaminophen; Tolcapone.

Boundary reactions, extracellular space, both ways: Tolcapone N-Acetyl Amino Metabolite; Tolcapone N-Acetyl Amino Glucuronide; Tolcapone Amine Derivative; Tolcapone Amine Glucuronide; Tolcapone 3-Beta-D-Glucuronide; Tempol 1-O-Glucuronide And 4-O-Glucoside; Tempol 4-O-Glucoside; Tempol 4-O-Glucuronide; Tempol Hydroxylamine; L-tryptophan; thiomethyl-sulphoxide-acetaminophen-glucuronide; thiosulfate(2-); uracil; Urea; Uridine; L-valine; Xanthine; xanthosine; aldehydo-D-xylose; Xylooligosaccharide, xylotetraose; Zinc.

Boundary reactions, cytosol, both ways: Produced biomass; Peptidoglycan polymer (n-1 subunits); Sulfur; Thiocarboxy-[ThiS protein].

Subsystem: Exchange/demand reaction